AGORA2 Escherichia coli MP021552 8: Methane metabolism
Organism: Escherichia coli MP021552 8
5 reactions and 6 genes.

1. 6-phospho-3-hexuloisomerase (6P3HXI), EC 5.3.1.27
   D-arabino-6-Phospho-hex-3-ulose <-> D-Fructose 6-phosphate  (cytosol)
   Genes: ECMP0215528_RS20115 or WP_001149581.1
   MetaNetX MNXR85335

2. alpha,beta-Dihydroxyethyl-TPP:formaldehyde glycolaldehydetransferase (FALDGAT)
   alpha,beta-Dihydroxyethyl-ThDP + formaldehyde <-> glycerone + H+ + Thiamine diphosphate  (cytosol)
   Genes: WP_000006815.1

3. D-Xylulose-5-phosphate:formaldehyde glycolaldehydetransferase (X5PGAT)
   formaldehyde + D-xylulose 5-phosphate(2-) <-> glycerone + Glyceraldehyde 3-phosphate  (cytosol)
   Genes: WP_000006815.1

4. formaldehyde dehydrogenase (FALDH2), EC 1.1.1, 1.1.1.284
   hydroxymethylglutathione + NAD+ <-> S-formylglutathionate(1-) + H+ + NADH  (cytosol)
   Genes: WP_000842102.1 or ECMP0215528_RS02030
   MetaNetX MNXR2062

5. S-(hydroxymethyl)glutathione:NADP+ oxidoreductase (SHMGTyOX), EC 1.1.1.284
   S-(hydroxymethyl)glutathione(1-) + NADP+ <-> S-formylglutathionate(1-) + H+ + NADPH  (cytosol)
   Genes: WP_000646150.1 or (WP_000842102.1 or ECMP0215528_RS02030)
   MetaNetX MNXR8605